A KEGG organism pathway
Organism: Streptococcus pneumoniae 670-6B (serotype 6B) (Prokaryotes > Bacteria > Bacilli > Streptococcus)
Derived from the reference map by orthology, which does not show that the pathway is active here.

Reactions
L-Aspartate => 4-Phospho-L-aspartate. ATP + L-Aspartate <=> ADP + 4-Phospho-L-aspartate (R00480, EC 2.7.2.4). Catalysed by aspartate kinase: SP670_0487.
Pyruvate + L-Aspartate 4-semialdehyde => (2S,4S)-4-Hydroxy-2,3,4,5-tetrahydrodipicolinate. L-Aspartate 4-semialdehyde + Pyruvate <=> (2S,4S)-4-Hydroxy-2,3,4,5-tetrahydrodipicolinate + H2O (R10147, EC 4.3.3.7). Catalysed by 4-hydroxy-tetrahydrodipicolinate synthase: dapA (SP670_1305).
(2S,4S)-4-Hydroxy-2,3,4,5-tetrahydrodipicolinate => 2,3,4,5-Tetrahydrodipicolinate. 2,3,4,5-Tetrahydrodipicolinate + NAD+ + H2O <=> (2S,4S)-4-Hydroxy-2,3,4,5-tetrahydrodipicolinate + NADH + H+ (R04198, EC 1.17.1.8). Catalysed by 4-hydroxy-tetrahydrodipicolinate reductase: dapB (SP670_1642).
(2S,4S)-4-Hydroxy-2,3,4,5-tetrahydrodipicolinate => 2,3,4,5-Tetrahydrodipicolinate. 2,3,4,5-Tetrahydrodipicolinate + NADP+ + H2O <=> (2S,4S)-4-Hydroxy-2,3,4,5-tetrahydrodipicolinate + NADPH + H+ (R04199, EC 1.17.1.8). Catalysed by 4-hydroxy-tetrahydrodipicolinate reductase: dapB.

Other genes on the map
asd (SP670_1306): aspartate-semialdehyde dehydrogenase [K00133; EC 1.2.1.11]

Compounds on the reference map, across all species
S-Adenosyl-L-methionine; Pyruvate; L-Aspartate; Sulfate; L-Arginine; L-Serine; L-Tyrosine; L-Threonine; Adenylyl sulfate; L-Aspartate 4-semialdehyde; Isonocardicin A; 3-(4-Hydroxyphenyl)pyruvate; Nocardicin E; Nocardicin A; 4-Phospho-L-aspartate; (S)-4-Hydroxymandelate; 4-Hydroxyphenylglyoxylate; 2,3,4,5-Tetrahydrodipicolinate; N-Acetyl-L-2-amino-6-oxopimelate; L-4-Hydroxyphenylglycine; SQ 26180; Nocardicin C; Isonocardicin C; Nocardicin G; (2S,4S)-4-Hydroxy-2,3,4,5-tetrahydrodipicolinate; C20911; C20912; C20913; C20914; C20915; C20916; Tabtoxin; Tabtoxinine-beta-lactam; Isotabtoxin; Tabtoxinine-delta-lactam; N1-Acetyl-tabtoxinine-beta-lactam; Sulfazecin; MM 42842; 3alpha-Hydroxy-3-aminoacylmonobactamic acid

Name of this pathway: Monobactam biosynthesis - Streptococcus pneumoniae 670-6B (serotype 6B)
KEGG pathway snb00261
Class: Metabolism > Biosynthesis of other secondary metabolites

Monobactams are beta-lactam antibiotics containing a monocyclic beta-lactam nucleus, which is structurally different from penicillin and cephalosporin core structures with another fused ring. This diagram shows biosynthesis of nocardicin A, a naturally occurring monobactam, via the pentapeptide formed by condensation of L-4-hydroxyphenylglycine (L-pHPG), L-arginine and L-serine. Other naturally occurring monobactams are also shown but the biosynthetic pathway is not yet fully characterized. Sulfazecin and other 3-aminomonobactamic acid derivatives are derived from serine or threonine, and tabtoxinine-beta-lactam is a phytotoxin. Aztreonam, a synthetic monobactam originally isolated as SQ 26,180 from Chromobacterium violaceum, is the first clinically used monobactam.

Related pathways
Alanine, aspartate and glutamate metabolism; Glycine, serine and threonine metabolism; Lysine biosynthesis; Phenylalanine, tyrosine and tryptophan biosynthesis
